Pathway: Metabolic pathways - Francisella tularensis subsp. tularensis NE061598 (part 2 of 4)
KEGG pathway ftr01100
Organism: Francisella tularensis subsp. tularensis NE061598 (Prokaryotes > Bacteria > other Gammaproteobacteria > Francisella)
The steps and any description are KEGG's general ones. This genome's genes are matched to them by orthology.

## CMP-KDO biosynthesis, ribulose-5P => CMP-KDO (module M00063, complete in this genome)
(2) D-Arabinose 5-phosphate <=> 3-Deoxy-D-manno-octulosonate 8-phosphate. 3-Deoxy-D-manno-octulosonate 8-phosphate + Orthophosphate <=> Phosphoenolpyruvate + D-Arabinose 5-phosphate + H2O (R03254, EC 2.5.1.55). Catalysed by 2-dehydro-3-deoxyphosphooctonate aldolase (KDO 8-P synthase): NE061598_04000.
(3) 3-Deoxy-D-manno-octulosonate 8-phosphate <=> 3-Deoxy-D-manno-octulosonate. 3-Deoxy-D-manno-octulosonate 8-phosphate + H2O <=> 3-Deoxy-D-manno-octulosonate + Orthophosphate (R03350, EC 3.1.3.45). Catalysed by 3-deoxy-D-manno-octulosonate 8-phosphate phosphatase (KDO 8-P phosphatase): NE061598_05885.
(4) 3-Deoxy-D-manno-octulosonate <=> CMP-3-deoxy-D-manno-octulosonate. CTP + 3-Deoxy-D-manno-octulosonate <=> Diphosphate + CMP-3-deoxy-D-manno-octulosonate (R03351, EC 2.7.7.38). Catalysed by 3-deoxy-manno-octulosonate cytidylyltransferase (CMP-KDO synthetase): NE061598_08255.

## Glycine cleavage system (module M00621, complete in this genome)
(1) Glycine + Lipoylprotein <=> [Protein]-S8-aminomethyldihydrolipoyllysine + CO2 (R03425, EC 1.4.4.2). Catalysed by glycine cleavage system P protein (glycine dehydrogenase) subunit 1: NE061598_02280; glycine cleavage system P protein (glycine dehydrogenase) subunit 2: NE061598_02285.
(2) [Protein]-S8-aminomethyldihydrolipoyllysine + Tetrahydrofolate <=> Dihydrolipoylprotein + 5,10-Methylenetetrahydrofolate + Ammonia (R04125, EC 2.1.2.10). Catalysed by glycine cleavage system T protein (aminomethyltransferase): gcvT (NE061598_02270).
(3) Dihydrolipoylprotein <=> Lipoylprotein. Dihydrolipoylprotein + NAD+ <=> Lipoylprotein + NADH + H+ (R03815, EC 1.8.1.4). Catalysed by dihydrolipoyl dehydrogenase: NE061598_08290.
(4) From the substrate of step 2: Glycine + Tetrahydrofolate <=> Ammonia + 5,10-Methylenetetrahydrofolate. Glycine + Tetrahydrofolate + NAD+ <=> 5,10-Methylenetetrahydrofolate + Ammonia + CO2 + NADH + H+ (R01221, EC 1.4.1.27). Catalysed by glycine cleavage system P protein (glycine dehydrogenase) subunit 1: NE061598_02280; glycine cleavage system P protein (glycine dehydrogenase) subunit 2: NE061598_02285; dihydrolipoyl dehydrogenase: NE061598_08290; glycine cleavage system T protein (aminomethyltransferase): gcvT; glycine cleavage system H protein: NE061598_02275, NE061598_04650.

## Fatty acid biosynthesis, initiation (module M00082, complete in this genome)
(1) Acetyl-CoA <=> Malonyl-CoA. ATP + Acetyl-CoA + HCO3- <=> ADP + Orthophosphate + Malonyl-CoA (R00742, EC 6.4.1.2). Catalysed by acetyl-CoA carboxylase, biotin carboxylase subunit: NE061598_02640; acetyl-CoA carboxylase carboxyl transferase subunit alpha: NE061598_08380; acetyl-CoA carboxylase carboxyl transferase subunit beta: NE061598_02005; acetyl-CoA carboxylase biotin carboxyl carrier protein: NE061598_02635.
(2) Malonyl-CoA <=> Malonyl-[acyl-carrier protein]. Malonyl-CoA + Acyl-carrier protein <=> CoA + Malonyl-[acyl-carrier protein] (R01626, EC 2.3.1.39). Catalysed by [acyl-carrier-protein] S-malonyltransferase: NE061598_07620.
(3) From the substrate of step 1: Acetyl-CoA <=> Acetyl-[acyl-carrier protein]. Reaction R01624. No gene is listed for this step.
(4) Acetyl-[acyl-carrier protein] + Malonyl-[acyl-carrier protein] <=> Acetoacetyl-[acp]. Reaction R04355 (NE061598_07635), as in step 1 of module M00083.
Alternative to steps 3-4: Acetyl-CoA + Malonyl-[acyl-carrier protein] <=> Acetoacetyl-[acp]. Acetyl-CoA + Malonyl-[acyl-carrier protein] <=> Acetoacetyl-[acp] + CoA + CO2 (R10707, EC 2.3.1.180). Catalysed by 3-oxoacyl-[acyl-carrier-protein] synthase III: NE061598_07615.

## Glycogen biosynthesis, glucose-1P => glycogen/starch (module M00854, complete in this genome)
(1) D-Glucose 1-phosphate <=> UDP-glucose. UTP + D-Glucose 1-phosphate <=> Diphosphate + UDP-glucose (R00289, EC 2.7.7.9). Catalysed by UTP--glucose-1-phosphate uridylyltransferase: NE061598_04345.
(2) UDP-glucose <=> Amylose. Reaction R00292. No gene is listed for this step.
(3) From the substrate of step 1: D-Glucose 1-phosphate <=> ADP-glucose. ATP + D-Glucose 1-phosphate <=> Diphosphate + ADP-glucose (R00948, EC 2.7.7.27). Catalysed by glucose-1-phosphate adenylyltransferase: NE061598_02310.
(4) ADP-glucose <=> Amylose. ADP-glucose + Amylose <=> ADP + Amylose (R02421, EC 2.4.1.21). Catalysed by starch synthase: glgA (NE061598_02315).
(5) Amylose <=> Starch (R02110, EC 2.4.1.18). Catalysed by 1,4-alpha-glucan branching enzyme: NE061598_02300.

## UDP-GalNAcA biosynthesis, UDP-GlcNAc => UDP-GalNAcA (module M01036, complete in this genome)
(1) UDP-N-acetyl-alpha-D-glucosamine <=> UDP-N-acetyl-2-amino-2-deoxy-D-glucuronate. UDP-N-acetyl-alpha-D-glucosamine + 2 NAD+ + H2O <=> UDP-N-acetyl-2-amino-2-deoxy-D-glucuronate + 2 NADH + 2 H+ (R00421, EC 1.1.1.136). Catalysed by UDP-N-acetyl-D-glucosamine/UDP-N-acetyl-D-galactosamine dehydrogenase: NE061598_08155.
(2) UDP-N-acetyl-2-amino-2-deoxy-D-glucuronate <=> UDP-N-acetyl-D-galactosaminuronic acid (R08706, EC 5.1.3.45). Catalysed by UDP-N-acetylglucosamine/UDP-N-acetyl-alpha-D-glucosaminouronate 4-epimerase: NE061598_08150.
(3) From the substrate of step 1: UDP-N-acetyl-alpha-D-glucosamine <=> UDP-N-acetyl-D-galactosamine (R00418, EC 5.1.3.7). Catalysed by UDP-N-acetylglucosamine/UDP-N-acetyl-alpha-D-glucosaminouronate 4-epimerase: NE061598_08150.
(4) UDP-N-acetyl-D-galactosamine <=> UDP-N-acetyl-D-galactosaminuronic acid. UDP-N-acetyl-D-galactosamine + 2 NAD+ + H2O <=> UDP-N-acetyl-D-galactosaminuronic acid + 2 NADH + 2 H+ (R06894, EC 1.1.1.-). Catalysed by UDP-N-acetyl-D-glucosamine/UDP-N-acetyl-D-galactosamine dehydrogenase: NE061598_08155.

## Serine biosynthesis, glycerate-3P => serine (module M00020, complete in this genome)
(1) 3-Phospho-D-glycerate <=> 3-Phosphonooxypyruvate. 3-Phospho-D-glycerate + NAD+ <=> 3-Phosphonooxypyruvate + NADH + H+ (R01513, EC 1.1.1.95). Catalysed by D-3-phosphoglycerate dehydrogenase / 2-oxoglutarate reductase: NE061598_07120.
(2) 3-Phosphonooxypyruvate <=> O-Phospho-L-serine. O-Phospho-L-serine + 2-Oxoglutarate <=> 3-Phosphonooxypyruvate + L-Glutamate (R04173, EC 2.6.1.52). Catalysed by phosphoserine aminotransferase: NE061598_03175.
(3) O-Phospho-L-serine <=> L-Serine. O-Phospho-L-serine + H2O <=> L-Serine + Orthophosphate (R00582, EC 3.1.3.3). Catalysed by phosphoserine phosphatase: NE061598_03240.

## Pentose phosphate pathway, non-oxidative phase, fructose-6P => ribose-5P (module M00007, complete in this genome)
(1) D-Fructose 6-phosphate + D-Glyceraldehyde 3-phosphate <=> D-Erythrose 4-phosphate + D-Xylulose 5-phosphate (R01067, EC 2.2.1.1). Catalysed by transketolase: NE061598_07595.
(2) D-Erythrose 4-phosphate + D-Fructose 6-phosphate <=> Sedoheptulose 7-phosphate + D-Glyceraldehyde 3-phosphate. Reaction R08575. No gene is listed for this step.
(3) Sedoheptulose 7-phosphate + D-Glyceraldehyde 3-phosphate <=> D-Ribose 5-phosphate + D-Xylulose 5-phosphate (R01641, EC 2.2.1.1). Catalysed by transketolase: NE061598_07595.
(4) D-Xylulose 5-phosphate <=> D-Ribulose 5-phosphate. D-Ribulose 5-phosphate <=> D-Xylulose 5-phosphate (R01529, EC 5.1.3.1). Catalysed by ribulose-phosphate 3-epimerase: NE061598_04535.
(5) D-Ribulose 5-phosphate <=> D-Ribose 5-phosphate. Reaction R01056. No gene is listed for this step.

## UDP-Glc biosynthesis, Glc => UDP-Glc (module M00549, complete in this genome)
(1) alpha-D-Glucose <=> alpha-D-Glucose 6-phosphate. ATP + alpha-D-Glucose <=> ADP + alpha-D-Glucose 6-phosphate (R01786, EC 2.7.1.2). Catalysed by glucokinase: NE061598_09635; glucokinase: NE061598_05340.
(2) alpha-D-Glucose 6-phosphate <=> D-Glucose 1-phosphate. D-Glucose 1-phosphate <=> alpha-D-Glucose 6-phosphate (R00959, EC 5.4.2.2). Catalysed by phosphoglucomutase: NE061598_02305.
(3) D-Glucose 1-phosphate <=> UDP-glucose. Reaction R00289 (NE061598_04345), as in step 1 of module M00854.

## Phosphatidylethanolamine (PE) biosynthesis, PA => PS => PE (module M00093, complete in this genome)
(1) Phosphatidate <=> CDP-diacylglycerol. CTP + Phosphatidate <=> Diphosphate + CDP-diacylglycerol (R01799, EC 2.7.7.41). Catalysed by phosphatidate cytidylyltransferase: NE061598_01780.
(2) CDP-diacylglycerol <=> Phosphatidylserine. CDP-diacylglycerol + L-Serine <=> CMP + Phosphatidylserine (R01800, EC 2.7.8.8). Catalysed by CDP-diacylglycerol---serine O-phosphatidyltransferase: NE061598_04785.
(3) Phosphatidylserine <=> Phosphatidylethanolamine. Phosphatidylserine <=> Phosphatidylethanolamine + CO2 (R02055, EC 4.1.1.65). Catalysed by phosphatidylserine decarboxylase: NE061598_02150.

## GDP-Man biosynthesis, Fru-6P => GDP-Man (module M01000, complete in this genome)
(1) D-Fructose 6-phosphate <=> D-Mannose 6-phosphate. D-Mannose 6-phosphate <=> D-Fructose 6-phosphate (R00772, EC 5.3.1.8). Catalysed by mannose-6-phosphate isomerase: NE061598_05065.
(2) D-Mannose 6-phosphate <=> D-Mannose 1-phosphate (R01818, EC 5.4.2.8). Catalysed by phosphomannomutase: NE061598_08075.
(3) D-Mannose 1-phosphate <=> GDP-mannose. GTP + D-Mannose 1-phosphate <=> Diphosphate + GDP-mannose (R00885, EC 2.7.7.13). Catalysed by mannose-1-phosphate guanylyltransferase: NE061598_08080.

## Glutathione biosynthesis, glutamate => glutathione (module M00118, complete in this genome)
(1) L-Glutamate <=> gamma-L-Glutamyl-L-cysteine. ATP + L-Glutamate + L-Cysteine <=> ADP + Orthophosphate + gamma-L-Glutamyl-L-cysteine (R00894, EC 6.3.2.2). Catalysed by glutamate---cysteine ligase: NE061598_02030.
(2) gamma-L-Glutamyl-L-cysteine <=> Glutathione. ATP + gamma-L-Glutamyl-L-cysteine + Glycine <=> ADP + Orthophosphate + Glutathione (R00497, EC 6.3.2.3). Catalysed by glutathione synthase: NE061598_05305.

## UDP-Gal biosynthesis, Gal => UDP-Gal (module M00554, complete in this genome)
(1) alpha-D-Galactose <=> alpha-D-Galactose 1-phosphate. ATP + alpha-D-Galactose <=> ADP + alpha-D-Galactose 1-phosphate (R01092, EC 2.7.1.6). Catalysed by galactokinase: NE061598_08245.
(2) alpha-D-Galactose 1-phosphate <=> UDP-alpha-D-galactose. UDP-glucose + alpha-D-Galactose 1-phosphate <=> D-Glucose 1-phosphate + UDP-alpha-D-galactose (R00955, EC 2.7.7.12). Catalysed by UDPglucose--hexose-1-phosphate uridylyltransferase: NE061598_08240.

## Phosphate acetyltransferase-acetate kinase pathway, acetyl-CoA => acetate (module M00579, complete in this genome)
(1) Acetyl-CoA <=> Acetyl phosphate. Acetyl-CoA + Orthophosphate <=> CoA + Acetyl phosphate (R00230, EC 2.3.1.8). Catalysed by phosphate acetyltransferase: NE061598_10205.
(2) Acetyl phosphate <=> Acetate. ATP + Acetate <=> ADP + Acetyl phosphate (R00315, EC 2.7.2.1). Catalysed by acetate kinase: NE061598_10200.

## Glycogen degradation, glycogen => glucose-6P (module M00855, complete in this genome)
(1) Starch <=> D-Glucose 1-phosphate. Starch + Orthophosphate <=> Amylose + D-Glucose 1-phosphate (R02111, EC 2.4.1.1). Catalysed by glycogen phosphorylase: NE061598_02320; 4-alpha-glucanotransferase: NE061598_02325; pullulanase: NE061598_02295.
(2) D-Glucose 1-phosphate <=> D-Glucose 6-phosphate (R08639, EC 5.4.2.2). Catalysed by phosphoglucomutase: NE061598_02305.

## Lipoic acid biosynthesis, plants and bacteria, octanoyl-ACP => dihydrolipoyl-E2/H (module M00881, complete in this genome)
(1) Octanoyl-[acp] <=> [Lipoyl-carrier protein E2]-N6-octanoyl-L-lysine. Reaction R12427. No gene is listed for this step.
(2) [Lipoyl-carrier protein E2]-N6-octanoyl-L-lysine <=> Enzyme N6-(dihydrolipoyl)lysine. [Lipoyl-carrier protein E2]-N6-octanoyl-L-lysine + [Fe-S] cluster scaffold protein carrying a [4Fe-4S]2+ cluster + 2 S-Adenosyl-L-methionine + 2 Reduced [2Fe-2S] ferredoxin + 8 H+ <=> Enzyme N6-(dihydrolipoyl)lysine + [Fe-S] cluster scaffold protein + 2 Hydrogen sulfide + 4 Fe2+ + 2 L-Methionine + 2 5'-Deoxyadenosine + 2 Oxidized [2Fe-2S] ferredoxin (R12423, EC 2.8.1.8). Catalysed by lipoyl synthase: NE061598_03740.
(3) From the substrate of step 1: Octanoyl-[acp] <=> [Glycine cleavage system H]-N6-octanoyl-L-lysine. Reaction R12428. No gene is listed for this step.
(4) [Glycine cleavage system H]-N6-octanoyl-L-lysine <=> Dihydrolipoylprotein. [Glycine cleavage system H]-N6-octanoyl-L-lysine + [Fe-S] cluster scaffold protein carrying a [4Fe-4S]2+ cluster + 2 S-Adenosyl-L-methionine + 2 Reduced [2Fe-2S] ferredoxin + 8 H+ <=> Dihydrolipoylprotein + [Fe-S] cluster scaffold protein + 2 Hydrogen sulfide + 4 Fe2+ + 2 L-Methionine + 2 5'-Deoxyadenosine + 2 Oxidized [2Fe-2S] ferredoxin (R12424, EC 2.8.1.8). Catalysed by lipoyl synthase: NE061598_03740.

## Proline degradation, proline => glutamate (module M00970, complete in this genome)
(1) L-Proline <=> (S)-1-Pyrroline-5-carboxylate. L-Proline + Quinone <=> (S)-1-Pyrroline-5-carboxylate + Hydroquinone (R01253, EC 1.5.5.2). Catalysed by RHH-type transcriptional regulator, proline utilization regulon repressor / proline dehydrogenase / delta 1-pyrroline-5-carboxylate dehydrogenase: NE061598_06650.
(2) (S)-1-Pyrroline-5-carboxylate <=> L-Glutamate 5-semialdehyde. L-Glutamate 5-semialdehyde <=> (S)-1-Pyrroline-5-carboxylate + H2O (R03314). Non-enzymatic.
(3) L-Glutamate 5-semialdehyde <=> L-Glutamate. L-Glutamate 5-semialdehyde + NADP+ + H2O <=> L-Glutamate + NADPH + H+ (R13148, EC 1.2.1.88). Catalysed by RHH-type transcriptional regulator, proline utilization regulon repressor / proline dehydrogenase / delta 1-pyrroline-5-carboxylate dehydrogenase: NE061598_06650.

## beta-Oxidation (module M00087, partly present)
(1) Palmitoyl-CoA <=> trans-Hexadec-2-enoyl-CoA. Palmitoyl-CoA + FAD <=> trans-Hexadec-2-enoyl-CoA + FADH2 (R01279, EC 1.3.99.-). Catalysed by acyl-CoA dehydrogenase: fadE (NE061598_08550).
(2) trans-Hexadec-2-enoyl-CoA <=> (S)-3-Hydroxyhexadecanoyl-CoA. Reaction R04738. No gene is listed for this step.
(3) (S)-3-Hydroxyhexadecanoyl-CoA <=> 3-Oxopalmitoyl-CoA. (S)-3-Hydroxyhexadecanoyl-CoA + NAD+ <=> 3-Oxopalmitoyl-CoA + NADH + H+ (R04737, EC 1.1.1.35). Catalysed by 3-hydroxyacyl-CoA dehydrogenase: NE061598_08555.
(4) 3-Oxopalmitoyl-CoA <=> Tetradecanoyl-CoA + Acetyl-CoA. Tetradecanoyl-CoA + Acetyl-CoA <=> CoA + 3-Oxopalmitoyl-CoA (R03991, EC 2.3.1.16). Catalysed by acetyl-CoA acyltransferase: NE061598_08560.
(5) Tetradecanoyl-CoA <=> trans-Tetradec-2-enoyl-CoA. Tetradecanoyl-CoA + FAD <=> trans-Tetradec-2-enoyl-CoA + FADH2 (R03990, EC 1.3.99.-). Catalysed by acyl-CoA dehydrogenase: fadE.
(6) trans-Tetradec-2-enoyl-CoA <=> (S)-3-Hydroxytetradecanoyl-CoA. Reaction R04740. No gene is listed for this step.
(7) (S)-3-Hydroxytetradecanoyl-CoA <=> 3-Oxotetradecanoyl-CoA. (S)-3-Hydroxytetradecanoyl-CoA + NAD+ <=> 3-Oxotetradecanoyl-CoA + NADH (R04739, EC 1.1.1.35). Catalysed by 3-hydroxyacyl-CoA dehydrogenase: NE061598_08555.
(8) 3-Oxotetradecanoyl-CoA <=> Lauroyl-CoA + Acetyl-CoA. Lauroyl-CoA + Acetyl-CoA <=> CoA + 3-Oxotetradecanoyl-CoA (R03858, EC 2.3.1.16). Catalysed by acetyl-CoA acyltransferase: NE061598_08560.
(9) Lauroyl-CoA <=> 2-trans-Dodecenoyl-CoA. Lauroyl-CoA + FAD <=> 2-trans-Dodecenoyl-CoA + FADH2 (R03857, EC 1.3.99.-). Catalysed by acyl-CoA dehydrogenase: fadE.
(10) 2-trans-Dodecenoyl-CoA <=> (S)-3-Hydroxydodecanoyl-CoA. Reaction R04170. No gene is listed for this step.
(11) (S)-3-Hydroxydodecanoyl-CoA <=> 3-Oxododecanoyl-CoA. (S)-3-Hydroxydodecanoyl-CoA + NAD+ <=> 3-Oxododecanoyl-CoA + NADH + H+ (R04741, EC 1.1.1.35). Catalysed by 3-hydroxyacyl-CoA dehydrogenase: NE061598_08555.
(12) 3-Oxododecanoyl-CoA <=> Decanoyl-CoA + Acetyl-CoA. Decanoyl-CoA + Acetyl-CoA <=> CoA + 3-Oxododecanoyl-CoA (R04742, EC 2.3.1.16). Catalysed by acetyl-CoA acyltransferase: NE061598_08560.
(13) Decanoyl-CoA <=> trans-Dec-2-enoyl-CoA. Decanoyl-CoA + FAD <=> trans-Dec-2-enoyl-CoA + FADH2 (R04754, EC 1.3.99.-). Catalysed by acyl-CoA dehydrogenase: fadE.
(14) trans-Dec-2-enoyl-CoA <=> (S)-Hydroxydecanoyl-CoA. Reaction R04744. No gene is listed for this step.
(15) (S)-Hydroxydecanoyl-CoA <=> 3-Oxodecanoyl-CoA. (S)-Hydroxydecanoyl-CoA + NAD+ <=> 3-Oxodecanoyl-CoA + NADH + H+ (R04743, EC 1.1.1.35). Catalysed by 3-hydroxyacyl-CoA dehydrogenase: NE061598_08555.
(16) 3-Oxodecanoyl-CoA <=> Octanoyl-CoA + Acetyl-CoA. Octanoyl-CoA + Acetyl-CoA <=> CoA + 3-Oxodecanoyl-CoA (R03778, EC 2.3.1.16). Catalysed by acetyl-CoA acyltransferase: NE061598_08560.
(17) Octanoyl-CoA <=> trans-Oct-2-enoyl-CoA. Octanoyl-CoA + FAD <=> trans-Oct-2-enoyl-CoA + FADH2 (R03777, EC 1.3.99.-). Catalysed by acyl-CoA dehydrogenase: fadE.
(18) trans-Oct-2-enoyl-CoA <=> (S)-3-Hydroxyoctanoyl-CoA. Reaction R04746. No gene is listed for this step.
(19) (S)-3-Hydroxyoctanoyl-CoA <=> 3-Oxooctanoyl-CoA. (S)-3-Hydroxyoctanoyl-CoA + NAD+ <=> 3-Oxooctanoyl-CoA + NADH + H+ (R04745, EC 1.1.1.35). Catalysed by 3-hydroxyacyl-CoA dehydrogenase: NE061598_08555.
(20) 3-Oxooctanoyl-CoA <=> Hexanoyl-CoA + Acetyl-CoA. Hexanoyl-CoA + Acetyl-CoA <=> CoA + 3-Oxooctanoyl-CoA (R04747, EC 2.3.1.16). Catalysed by acetyl-CoA acyltransferase: NE061598_08560.
(21) Hexanoyl-CoA <=> trans-Hex-2-enoyl-CoA. Hexanoyl-CoA + FAD <=> trans-Hex-2-enoyl-CoA + FADH2 (R04751, EC 1.3.99.-). Catalysed by acyl-CoA dehydrogenase: fadE.
(22) trans-Hex-2-enoyl-CoA <=> (S)-Hydroxyhexanoyl-CoA. Reaction R04749. No gene is listed for this step.
(23) (S)-Hydroxyhexanoyl-CoA <=> 3-Oxohexanoyl-CoA. (S)-Hydroxyhexanoyl-CoA + NAD+ <=> 3-Oxohexanoyl-CoA + NADH + H+ (R04748, EC 1.1.1.35). Catalysed by 3-hydroxyacyl-CoA dehydrogenase: NE061598_08555.
(24) 3-Oxohexanoyl-CoA <=> Butanoyl-CoA + Acetyl-CoA. Acetyl-CoA + Butanoyl-CoA <=> CoA + 3-Oxohexanoyl-CoA (R01177, EC 2.3.1.16). Catalysed by acetyl-CoA acyltransferase: NE061598_08560.
(25) Butanoyl-CoA <=> Crotonoyl-CoA. Butanoyl-CoA + FAD <=> FADH2 + Crotonoyl-CoA (R01175, EC 1.3.99.-). Catalysed by acyl-CoA dehydrogenase: fadE.
(26) Crotonoyl-CoA <=> (S)-3-Hydroxybutanoyl-CoA. Reaction R03026. No gene is listed for this step.
(27) (S)-3-Hydroxybutanoyl-CoA <=> Acetoacetyl-CoA. (S)-3-Hydroxybutanoyl-CoA + NAD+ <=> Acetoacetyl-CoA + NADH + H+ (R01975, EC 1.1.1.35). Catalysed by 3-hydroxyacyl-CoA dehydrogenase: NE061598_08555.
(28) Acetoacetyl-CoA <=> Acetyl-CoA. 2 Acetyl-CoA <=> CoA + Acetoacetyl-CoA (R00238, EC 2.3.1.16). Catalysed by acetyl-CoA acyltransferase: NE061598_08560.

## Tetrahydrofolate biosynthesis, GTP => THF (module M00126, partly present)
(1) GTP <=> Formamidopyrimidine nucleoside triphosphate. GTP + H2O <=> Formamidopyrimidine nucleoside triphosphate (R00428, EC 3.5.4.16). Catalysed by GTP cyclohydrolase IA: folE (NE061598_05455).
(2) Formamidopyrimidine nucleoside triphosphate <=> 2,5-Diaminopyrimidine nucleoside triphosphate. Formamidopyrimidine nucleoside triphosphate + H2O <=> 2,5-Diaminopyrimidine nucleoside triphosphate + Formate (R05046, EC 3.5.4.16). Catalysed by GTP cyclohydrolase IA: folE.
(3) 2,5-Diaminopyrimidine nucleoside triphosphate <=> 2,5-Diamino-6-(5'-triphosphoryl-3',4'-trihydroxy-2'-oxopentyl)-amino-4-oxopyrimidine (R05048, EC 3.5.4.16). Catalysed by GTP cyclohydrolase IA: folE.
(4) 2,5-Diamino-6-(5'-triphosphoryl-3',4'-trihydroxy-2'-oxopentyl)-amino-4-oxopyrimidine <=> 7,8-Dihydroneopterin 3'-triphosphate. 7,8-Dihydroneopterin 3'-triphosphate + H2O <=> 2,5-Diamino-6-(5'-triphosphoryl-3',4'-trihydroxy-2'-oxopentyl)-amino-4-oxopyrimidine (R04639, EC 3.5.4.16). Catalysed by GTP cyclohydrolase IA: folE.
(5) 7,8-Dihydroneopterin 3'-triphosphate <=> Dihydroneopterin phosphate. Reaction R04638. No gene is listed for this step.
(6) Dihydroneopterin phosphate <=> 7,8-Dihydroneopterin. Reaction R04621. No gene is listed for this step.
(7) 7,8-Dihydroneopterin <=> 6-(Hydroxymethyl)-7,8-dihydropterin. 7,8-Dihydroneopterin <=> Glycolaldehyde + 6-(Hydroxymethyl)-7,8-dihydropterin (R03504, EC 4.1.2.25). Catalysed by 7,8-dihydroneopterin aldolase/epimerase/oxygenase: NE061598_05400.
(8) 6-(Hydroxymethyl)-7,8-dihydropterin <=> 6-Hydroxymethyl-7,8-dihydropterin diphosphate. ATP + 6-(Hydroxymethyl)-7,8-dihydropterin <=> AMP + 6-Hydroxymethyl-7,8-dihydropterin diphosphate (R03503, EC 2.7.6.3). Catalysed by 2-amino-4-hydroxy-6-hydroxymethyldihydropteridine diphosphokinase / dihydropteroate synthase: NE061598_05395.
(9) From the product of step 7: 6-(Hydroxymethyl)-7,8-dihydropterin <=> Dihydropteroate. 6-(Hydroxymethyl)-7,8-dihydropterin + 4-Aminobenzoate <=> Dihydropteroate + H2O (R03066, EC 2.5.1.15). Catalysed by 2-amino-4-hydroxy-6-hydroxymethyldihydropteridine diphosphokinase / dihydropteroate synthase: NE061598_05395.
(10) From the product of step 8: 6-Hydroxymethyl-7,8-dihydropterin diphosphate <=> Dihydropteroate. 6-Hydroxymethyl-7,8-dihydropterin diphosphate + 4-Aminobenzoate <=> Diphosphate + Dihydropteroate (R03067, EC 2.5.1.15). Catalysed by 2-amino-4-hydroxy-6-hydroxymethyldihydropteridine diphosphokinase / dihydropteroate synthase: NE061598_05395.
(11) Dihydropteroate <=> Dihydrofolate. ATP + Dihydropteroate + L-Glutamate <=> ADP + Orthophosphate + Dihydrofolate (R02237, EC 6.3.2.12, 6.3.2.17). Catalysed by dihydrofolate synthase / folylpolyglutamate synthase: NE061598_02010.
(12) Dihydrofolate <=> Tetrahydrofolate. Tetrahydrofolate + NAD+ <=> Dihydrofolate + NADH + H+ (R00936, EC 1.5.1.3). Catalysed by dihydrofolate reductase: NE061598_01750. Alternatively: Tetrahydrofolate + NADP+ <=> Dihydrofolate + NADPH + H+ (R00939, EC 1.5.1.3). Catalysed by dihydrofolate reductase: NE061598_01750.

## KDO2-lipid A biosynthesis, Raetz pathway, LpxL-LpxM type (module M00060, partly present)
(1) UDP-N-acetyl-alpha-D-glucosamine <=> UDP-3-O-(3-hydroxytetradecanoyl)-N-acetylglucosamine. (3R)-3-Hydroxytetradecanoyl-[acyl-carrier protein] + UDP-N-acetyl-alpha-D-glucosamine <=> Acyl-carrier protein + UDP-3-O-(3-hydroxytetradecanoyl)-N-acetylglucosamine (R04567, EC 2.3.1.129). Catalysed by UDP-N-acetylglucosamine acyltransferase: NE061598_08800.
(2) UDP-3-O-(3-hydroxytetradecanoyl)-N-acetylglucosamine <=> UDP-3-O-(3-hydroxytetradecanoyl)-D-glucosamine. UDP-3-O-(3-hydroxytetradecanoyl)-N-acetylglucosamine + H2O <=> UDP-3-O-(3-hydroxytetradecanoyl)-D-glucosamine + Acetate (R04587, EC 3.5.1.108). Catalysed by UDP-3-O-[3-hydroxymyristoyl] N-acetylglucosamine deacetylase: NE061598_01075.
(3) UDP-3-O-(3-hydroxytetradecanoyl)-D-glucosamine <=> UDP-2,3-bis(3-hydroxytetradecanoyl)glucosamine. UDP-3-O-(3-hydroxytetradecanoyl)-D-glucosamine + (3R)-3-Hydroxytetradecanoyl-[acyl-carrier protein] <=> UDP-2,3-bis(3-hydroxytetradecanoyl)glucosamine + Acyl-carrier protein (R04550, EC 2.3.1.191). Catalysed by UDP-3-O-[3-hydroxymyristoyl] glucosamine N-acyltransferase: NE061598_01615, NE061598_08810.
(4) UDP-2,3-bis(3-hydroxytetradecanoyl)glucosamine <=> Lipid X. UDP-2,3-bis(3-hydroxytetradecanoyl)glucosamine + H2O <=> UMP + Lipid X (R04549, EC 3.6.1.54). Catalysed by UDP-2,3-diacylglucosamine hydrolase: NE061598_02430.
(5) UDP-2,3-bis(3-hydroxytetradecanoyl)glucosamine + Lipid X <=> Lipid A disaccharide. UDP-2,3-bis(3-hydroxytetradecanoyl)glucosamine + Lipid X <=> UDP + Lipid A disaccharide (R04606, EC 2.4.1.182). Catalysed by lipid-A-disaccharide synthase: NE061598_08795.
(6) Lipid A disaccharide <=> 2,3,2'3'-Tetrakis(3-hydroxytetradecanoyl)-D-glucosaminyl-1,6-beta-D-glucosamine 1,4'-bisphosphate. ATP + Lipid A disaccharide <=> ADP + 2,3,2'3'-Tetrakis(3-hydroxytetradecanoyl)-D-glucosaminyl-1,6-beta-D-glucosamine 1,4'-bisphosphate (R04657, EC 2.7.1.130). Catalysed by tetraacyldisaccharide 4'-kinase: NE061598_00625.
(7) 2,3,2'3'-Tetrakis(3-hydroxytetradecanoyl)-D-glucosaminyl-1,6-beta-D-glucosamine 1,4'-bisphosphate <=> 3-Deoxy-D-manno-octulosonyl-lipid IV(A). 2,3,2'3'-Tetrakis(3-hydroxytetradecanoyl)-D-glucosaminyl-1,6-beta-D-glucosamine 1,4'-bisphosphate + CMP-3-deoxy-D-manno-octulosonate <=> 3-Deoxy-D-manno-octulosonyl-lipid IV(A) + CMP (R04658, EC 2.4.99.12). Catalysed by 3-deoxy-D-manno-octulosonic-acid transferase: NE061598_08760.
(8) 3-Deoxy-D-manno-octulosonyl-lipid IV(A) <=> KDO2-lipid IVA. 3-Deoxy-D-manno-octulosonyl-lipid IV(A) + CMP-3-deoxy-D-manno-octulosonate <=> KDO2-lipid IVA + CMP (R05074, EC 2.4.99.13). Catalysed by 3-deoxy-D-manno-octulosonic-acid transferase: NE061598_08760.
(9) KDO2-lipid IVA <=> Lauroyl-KDO2-lipid IV(A). Dodecanoyl-[acyl-carrier protein] + KDO2-lipid IVA <=> Lauroyl-KDO2-lipid IV(A) + Acyl-carrier protein (R05146, EC 2.3.1.241). Catalysed by Kdo2-lipid IVA lauroyltransferase/acyltransferase: NE061598_01325.
(10) Lauroyl-KDO2-lipid IV(A) <=> KDO2-lipid A. Reaction R05075. No gene is listed for this step.

## Glycolysis (Embden-Meyerhof pathway), glucose => pyruvate (module M00001, partly present)
(1) alpha-D-Glucose <=> alpha-D-Glucose 6-phosphate. Reaction R01786 (NE061598_09635, NE061598_05340), as in step 1 of module M00549.
(2) alpha-D-Glucose 6-phosphate <=> D-Fructose 6-phosphate (R13199, EC 5.3.1.9). Catalysed by glucose-6-phosphate isomerase: NE061598_09740.
(3) D-Fructose 6-phosphate <=> D-Fructose 1,6-bisphosphate. Reaction R00756 or R05805. No gene is listed for this step.
(4) D-Fructose 1,6-bisphosphate <=> Glycerone phosphate + D-Glyceraldehyde 3-phosphate. Reaction R01068 (NE061598_07575), as in step 7 of module M00003.
(5) Glycerone phosphate <=> D-Glyceraldehyde 3-phosphate. Reaction R01015 (NE061598_00435), as in step 6 of module M00003.
(6) D-Glyceraldehyde 3-phosphate <=> 3-Phospho-D-glyceroyl phosphate. Reaction R01061 (NE061598_07590), as in step 5 of module M00003.
(7) 3-Phospho-D-glyceroyl phosphate <=> 3-Phospho-D-glycerate. Reaction R01512 (NE061598_07585), as in step 4 of module M00003.
(8) 3-Phospho-D-glycerate <=> 2-Phospho-D-glycerate. Reaction R01518 (NE061598_09810), as in step 3 of module M00003.
(9) 2-Phospho-D-glycerate <=> Phosphoenolpyruvate. Reaction R00658 (NE061598_04045), as in step 2 of module M00003.
(10) Phosphoenolpyruvate <=> Pyruvate. ATP + Pyruvate <=> ADP + Phosphoenolpyruvate (R00200, EC 2.7.1.40). Catalysed by pyruvate kinase: NE061598_07580.

## Heme biosynthesis, plants and bacteria, glutamate => heme (module M00121, partly present)
(1) L-Glutamate <=> L-Glutamyl-tRNA(Glu). tRNA(Glu) + L-Glutamate + ATP <=> L-Glutamyl-tRNA(Glu) + Diphosphate + AMP (R05578, EC 6.1.1.17). Catalysed by glutamyl-tRNA synthetase: NE061598_01725.
(2) L-Glutamyl-tRNA(Glu) <=> (S)-4-Amino-5-oxopentanoate. L-Glutamyl-tRNA(Glu) + NADPH + H+ <=> (S)-4-Amino-5-oxopentanoate + tRNA(Glu) + NADP+ (R04109, EC 1.2.1.70). Catalysed by glutamyl-tRNA reductase: NE061598_00945.
(3) (S)-4-Amino-5-oxopentanoate <=> 5-Aminolevulinate. 5-Aminolevulinate <=> (S)-4-Amino-5-oxopentanoate (R02272, EC 5.4.3.8). Catalysed by glutamate-1-semialdehyde 2,1-aminomutase: NE061598_05310.
(4) 5-Aminolevulinate <=> Porphobilinogen. 2 5-Aminolevulinate <=> Porphobilinogen + 2 H2O (R00036, EC 4.2.1.24). Catalysed by porphobilinogen synthase: NE061598_02580.
(5) Porphobilinogen <=> Hydroxymethylbilane. 4 Porphobilinogen + H2O <=> Hydroxymethylbilane + 4 Ammonia (R00084, EC 2.5.1.61). Catalysed by hydroxymethylbilane synthase: NE061598_01475.
(6) Hydroxymethylbilane <=> Uroporphyrinogen III. Hydroxymethylbilane <=> Uroporphyrinogen III + H2O (R03165, EC 4.2.1.75). Catalysed by uroporphyrinogen-III synthase: NE061598_07815.
(7) Uroporphyrinogen III <=> Coproporphyrinogen III. Uroporphyrinogen III <=> Coproporphyrinogen III + 4 CO2 (R03197, EC 4.1.1.37). Catalysed by uroporphyrinogen decarboxylase: NE061598_00265.
(8) Coproporphyrinogen III <=> Protoporphyrinogen IX. Coproporphyrinogen III + Oxygen <=> Protoporphyrinogen IX + 2 CO2 + 2 H2O (R03220, EC 1.3.3.3). Catalysed by coproporphyrinogen III oxidase: NE061598_06105.
(9) Protoporphyrinogen IX <=> Protoporphyrin. Reaction R03222 or R09489 or R12605. No gene is listed for this step.
(10) Protoporphyrin <=> Heme. Protoporphyrin + Fe2+ <=> Heme + 2 H+ (R00310, EC 4.98.1.1). Catalysed by protoporphyrin/coproporphyrin ferrochelatase: NE061598_06560.

## Riboflavin biosynthesis, plants and bacteria, GTP => riboflavin/FMN/FAD (module M00125, partly present)
(1) GTP <=> 2,5-Diamino-6-(5-phospho-D-ribosylamino)pyrimidin-4(3H)-one. GTP + 4 H2O <=> Formate + 2,5-Diamino-6-(5-phospho-D-ribosylamino)pyrimidin-4(3H)-one + 2 Orthophosphate (R00425, EC 3.5.4.25). Catalysed by 3,4-dihydroxy 2-butanone 4-phosphate synthase / GTP cyclohydrolase II: NE061598_09430.
(2) 2,5-Diamino-6-(5-phospho-D-ribosylamino)pyrimidin-4(3H)-one <=> 5-Amino-6-(5'-phosphoribosylamino)uracil. 2,5-Diamino-6-(5-phospho-D-ribosylamino)pyrimidin-4(3H)-one + H2O <=> 5-Amino-6-(5'-phosphoribosylamino)uracil + Ammonia (R03459, EC 3.5.4.26). Catalysed by diaminohydroxyphosphoribosylaminopyrimidine deaminase / 5-amino-6-(5-phosphoribosylamino)uracil reductase: NE061598_09420.
(3) 5-Amino-6-(5'-phosphoribosylamino)uracil <=> 5-Amino-6-(5'-phospho-D-ribitylamino)uracil. 5-Amino-6-(5'-phospho-D-ribitylamino)uracil + NADP+ <=> 5-Amino-6-(5'-phosphoribosylamino)uracil + NADPH + H+ (R03458, EC 1.1.1.193). Catalysed by diaminohydroxyphosphoribosylaminopyrimidine deaminase / 5-amino-6-(5-phosphoribosylamino)uracil reductase: NE061598_09420.
(4) 5-Amino-6-(5'-phospho-D-ribitylamino)uracil <=> 5-Amino-6-(1-D-ribitylamino)uracil. Reaction R07280. No gene is listed for this step.
(5) New starting compound: D-Ribulose 5-phosphate <=> L-3,4-Dihydroxybutan-2-one 4-phosphate. D-Ribulose 5-phosphate <=> L-3,4-Dihydroxybutan-2-one 4-phosphate + Formate (R07281, EC 4.1.99.12). Catalysed by 3,4-dihydroxy 2-butanone 4-phosphate synthase / GTP cyclohydrolase II: NE061598_09430.
(6) 5-Amino-6-(1-D-ribitylamino)uracil + L-3,4-Dihydroxybutan-2-one 4-phosphate <=> 6,7-Dimethyl-8-(D-ribityl)lumazine. 5-Amino-6-(1-D-ribitylamino)uracil + L-3,4-Dihydroxybutan-2-one 4-phosphate <=> 6,7-Dimethyl-8-(D-ribityl)lumazine + 2 H2O + Orthophosphate (R04457, EC 2.5.1.78). Catalysed by 6,7-dimethyl-8-ribityllumazine synthase: NE061598_09435.
(7) 6,7-Dimethyl-8-(D-ribityl)lumazine <=> Riboflavin. 2 6,7-Dimethyl-8-(D-ribityl)lumazine <=> Riboflavin + 5-Amino-6-(1-D-ribitylamino)uracil (R00066, EC 2.5.1.9). Catalysed by riboflavin synthase: NE061598_09425.
(8) Riboflavin <=> FMN. ATP + Riboflavin <=> ADP + FMN (R00549, EC 2.7.1.26). Catalysed by riboflavin kinase / FMN adenylyltransferase: NE061598_05245.
(9) FMN <=> FAD. ATP + FMN <=> Diphosphate + FAD (R00161, EC 2.7.7.2). Catalysed by riboflavin kinase / FMN adenylyltransferase: NE061598_05245.

## Ubiquinone biosynthesis, prokaryotes, chorismate (+ polyprenyl-PP) => ubiquinol (module M00117, partly present)
(1) Chorismate <=> 4-Hydroxybenzoate. 4-Hydroxybenzoate + Pyruvate <=> Chorismate (R01302, EC 4.1.3.40). Catalysed by chorismate lyase: NE061598_04915.
(2) 4-Hydroxybenzoate + all-trans-Polyprenyl diphosphate <=> 4-Hydroxy-3-polyprenylbenzoate. all-trans-Polyprenyl diphosphate + 4-Hydroxybenzoate <=> 4-Hydroxy-3-polyprenylbenzoate + Diphosphate (R05000, EC 2.5.1.39). Catalysed by 4-hydroxybenzoate polyprenyltransferase: ubiA (NE061598_04910).
(3) 4-Hydroxy-3-polyprenylbenzoate <=> 2-Polyprenylphenol. Reaction R04985. No gene is listed for this step.
(4) 2-Polyprenylphenol <=> 2-Polyprenyl-6-hydroxyphenol. 2-Polyprenylphenol + NADPH + H+ + Oxygen <=> 2-Polyprenyl-6-hydroxyphenol + NADP+ + H2O (R08768, EC 1.14.13.240). Catalysed by 2-polyprenylphenol 6-hydroxylase: NE061598_07050.
(5) 2-Polyprenyl-6-hydroxyphenol <=> 2-Polyprenyl-6-methoxyphenol. 2-Polyprenyl-6-hydroxyphenol + S-Adenosyl-L-methionine <=> 2-Polyprenyl-6-methoxyphenol + S-Adenosyl-L-homocysteine (R08769, EC 2.1.1.222). Catalysed by 2-polyprenyl-6-hydroxyphenyl methylase / 3-demethylubiquinone-9 3-methyltransferase: NE061598_08920.
(6) 2-Polyprenyl-6-methoxyphenol <=> 2-Methoxy-6-all-trans-polyprenyl-1,4-benzoquinol. 2-Polyprenyl-6-methoxyphenol + Oxygen <=> 2-Methoxy-6-all-trans-polyprenyl-1,4-benzoquinol + H2O (R12658, EC 1.14.13.-). Catalysed by 2-octaprenyl-6-methoxyphenol hydroxylase: NE061598_07055.
(7) 2-Methoxy-6-all-trans-polyprenyl-1,4-benzoquinol <=> 5-Methoxy-2-methyl-3-(all-trans-polyprenyl)benzene-1,4-diol. S-Adenosyl-L-methionine + 2-Methoxy-6-all-trans-polyprenyl-1,4-benzoquinol <=> S-Adenosyl-L-homocysteine + 5-Methoxy-2-methyl-3-(all-trans-polyprenyl)benzene-1,4-diol (R09737, EC 2.1.1.201). Catalysed by demethylmenaquinone methyltransferase / 2-methoxy-6-polyprenyl-1,4-benzoquinol methylase: NE061598_09640.
(8) 5-Methoxy-2-methyl-3-(all-trans-polyprenyl)benzene-1,4-diol <=> 3-Demethylubiquinol. 5-Methoxy-2-methyl-3-(all-trans-polyprenyl)benzene-1,4-diol + Reduced acceptor + Oxygen <=> 3-Demethylubiquinol + Acceptor + H2O (R12067, EC 1.14.99.60). Catalysed by 3-demethoxyubiquinol 3-hydroxylase: NE061598_03040.
(9) 3-Demethylubiquinol <=> Ubiquinol. S-Adenosyl-L-methionine + 3-Demethylubiquinol <=> S-Adenosyl-L-homocysteine + Ubiquinol (R12657, EC 2.1.1.64). Catalysed by 2-polyprenyl-6-hydroxyphenyl methylase / 3-demethylubiquinone-9 3-methyltransferase: NE061598_08920.

## C5 isoprenoid biosynthesis, non-mevalonate pathway (module M00096, partly present)
(1) D-Glyceraldehyde 3-phosphate + Pyruvate <=> 1-Deoxy-D-xylulose 5-phosphate. Pyruvate + D-Glyceraldehyde 3-phosphate <=> 1-Deoxy-D-xylulose 5-phosphate + CO2 (R05636, EC 2.2.1.7). Catalysed by 1-deoxy-D-xylulose-5-phosphate synthase: NE061598_05840.
(2) 1-Deoxy-D-xylulose 5-phosphate <=> 2-C-Methyl-D-erythritol 4-phosphate. 2-C-Methyl-D-erythritol 4-phosphate + NADP+ <=> 1-Deoxy-D-xylulose 5-phosphate + NADPH + H+ (R05688, EC 1.1.1.267). Catalysed by 1-deoxy-D-xylulose-5-phosphate reductoisomerase: NE061598_08825.
(3) 2-C-Methyl-D-erythritol 4-phosphate <=> 4-(Cytidine 5'-diphospho)-2-C-methyl-D-erythritol. 2-C-Methyl-D-erythritol 4-phosphate + CTP <=> 4-(Cytidine 5'-diphospho)-2-C-methyl-D-erythritol + Diphosphate (R05633, EC 2.7.7.60). Catalysed by 2-C-methyl-D-erythritol 4-phosphate cytidylyltransferase: NE061598_04055.
(4) 4-(Cytidine 5'-diphospho)-2-C-methyl-D-erythritol <=> 2-Phospho-4-(cytidine 5'-diphospho)-2-C-methyl-D-erythritol. 4-(Cytidine 5'-diphospho)-2-C-methyl-D-erythritol + ATP <=> 2-Phospho-4-(cytidine 5'-diphospho)-2-C-methyl-D-erythritol + ADP (R05634, EC 2.7.1.148). Catalysed by 4-diphosphocytidyl-2-C-methyl-D-erythritol kinase: NE061598_01530.
(5) 2-Phospho-4-(cytidine 5'-diphospho)-2-C-methyl-D-erythritol <=> 2-C-Methyl-D-erythritol 2,4-cyclodiphosphate. 2-Phospho-4-(cytidine 5'-diphospho)-2-C-methyl-D-erythritol <=> 2-C-Methyl-D-erythritol 2,4-cyclodiphosphate + CMP (R05637, EC 4.6.1.12). Catalysed by 2-C-methyl-D-erythritol 2,4-cyclodiphosphate synthase: NE061598_06505.
